TBhypo3219Balanced (celawson87/reverseEcology): Coenzyme A Biosynthesis
Organism: an organism or community that the file does not name
6 reactions and 4 genes.

1. phosphopantothenate-cysteine ligase (rxn09177), EC 6.3.2.5
   CTP + L-Cysteine + 4-phosphopantothenate → PPi + CMP + (R)-4'-Phosphopantothenoyl-L-cysteine  (cytoplasm)
   Genes: kb|g.234901.CDS.865

2. N-[(R)-4'-Phosphopantothenoyl]-L-cysteine carboxy-lyase (rxn02341), EC 4.1.1.36
   H+ + (R)-4'-Phosphopantothenoyl-L-cysteine → CO2 + Phosphopantetheine  (cytoplasm)
   Genes: kb|g.234901.CDS.865 and kb|g.234901.CDS.865

3. ATP:pantetheine-4'-phosphate adenylyltransferase (rxn02175), EC 2.7.7.3
   ATP + Phosphopantetheine ⇌ PPi + Dephospho-CoA  (cytoplasm)
   Genes: kb|g.234901.CDS.1142

4. ATP:dephospho-CoA 3'-phosphotransferase (rxn00100), EC 2.7.1.24
   ATP + Dephospho-CoA → ADP + CoA  (cytoplasm)
   Genes: kb|g.234901.CDS.822

5. 5,10-Methylenetetrahydrofolate:3-methyl-2-oxobutanoate (rxn00912), EC 2.1.2.11
   H2O + 3-Methyl-2-oxobutanoate + 5-10-Methylenetetrahydrofolate ⇌ Tetrahydrofolate + 2-Dehydropantoate  (cytoplasm)
   Genes: kb|g.234901.CDS.633

6. (R)-4'-Phosphopantothenate:L-cysteine ligase (rxn12512), EC 6.3.2.5
   ATP + L-Cysteine + 4-phosphopantothenate → PPi + (R)-4'-Phosphopantothenoyl-L-cysteine + AMP  (cytoplasm)
   Genes: kb|g.234901.CDS.865